Metabolic pathways - Companilactobacillus futsaii (part 4 of 4)
KEGG pathway lft01100
Organism: Companilactobacillus futsaii (Prokaryotes > Bacteria > Bacilli > Companilactobacillus)
The steps and any description are KEGG's general ones. This genome's genes are matched to them by orthology.

[Further reactions]
- Indole <=> L-Tryptophan. L-Serine + Indole <=> L-Tryptophan + H2O (R00674, EC 4.2.1.20). Catalysed by tryptophan synthase alpha chain: FG051_09940; tryptophan synthase beta chain: trpB.
- D-Glucono-1,5-lactone <=> beta-D-Glucose. beta-D-Glucose + NAD+ <=> D-Glucono-1,5-lactone + NADH + H+ (R01520, EC 1.1.1.47). Catalysed by glucose 1-dehydrogenase: FG051_00875.
- D-Glucono-1,5-lactone <=> beta-D-Glucose. beta-D-Glucose + NADP+ <=> D-Glucono-1,5-lactone + NADPH + H+ (R01521, EC 1.1.1.47). Catalysed by glucose 1-dehydrogenase: FG051_00875.
- D-Gluconic acid <=> 6-Phospho-D-gluconate. ATP + D-Gluconic acid <=> ADP + 6-Phospho-D-gluconate (R01737, EC 2.7.1.12). Catalysed by gluconokinase: gntK (FG051_08375).
- O-Phospho-L-serine <=> L-Cysteine. O-Phospho-L-serine + Hydrogen sulfide <=> L-Cysteine + Orthophosphate (R07274, EC 2.5.1.47). Catalysed by cysteine synthase: cysK, FG051_11650.
- Thymidine <=> dTMP. ATP + Thymidine <=> ADP + dTMP (R01567, EC 2.7.1.21). Catalysed by thymidine kinase: FG051_07765.
- Biotin <=> Biotinyl-5'-AMP. ATP + Biotin <=> Diphosphate + Biotinyl-5'-AMP (R01074, EC 6.3.4.15). Catalysed by BirA family transcriptional regulator, biotin operon repressor / biotin---[acetyl-CoA-carboxylase] ligase: FG051_09905.
- Biotinyl-5'-AMP <=> Holo-[carboxylase]. Biotinyl-5'-AMP + Apo-[carboxylase] <=> AMP + Holo-[carboxylase] (R05145, EC 6.3.4.15). Catalysed by BirA family transcriptional regulator, biotin operon repressor / biotin---[acetyl-CoA-carboxylase] ligase: FG051_09905.
- Maltose <=> D-Glucose. Maltose + H2O <=> 2 D-Glucose (R00028, EC 3.2.1.20). Catalysed by alpha-glucosidase: FG051_05625.
- Maltose <=> D-Glucose. Maltose + Orthophosphate <=> D-Glucose + beta-D-Glucose 1-phosphate (R01555, EC 2.4.1.8). Catalysed by maltose phosphorylase: FG051_05660.
- Tetrahydrobiopterin <=> 7,8-Dihydrobiopterin. Tetrahydrobiopterin + NADP+ <=> 7,8-Dihydrobiopterin + NADPH + H+ (R11765, EC 1.5.1.3). Catalysed by dihydrofolate reductase: FG051_06665.
- Naringenin <=> Naringenin 7-O-beta-D-glucoside. Naringenin 7-O-beta-D-glucoside + H2O <=> Naringenin + beta-D-Glucose (R13081, EC 3.2.1.21). Catalysed by beta-glucosidase: FG051_08565.
- (S)-4-Hydroxymandelonitrile <=> Dhurrin. Dhurrin + H2O <=> (S)-4-Hydroxymandelonitrile + beta-D-Glucose (R10035, EC 3.2.1.21). Catalysed by beta-glucosidase: FG051_08565.
- Reduced FMN <=> FMN. Reduced FMN + NADP+ <=> FMN + NADPH + H+ (R05706, EC 1.5.1.38). Catalysed by FMN reductase (NADPH): nfsA (FG051_07905).
- 2-Hydroxyhepta-2,4-dienedioate <=> 2,4-Dihydroxyhept-2-enedioate. 2-Hydroxyhepta-2,4-dienedioate + H2O <=> 2,4-Dihydroxyhept-2-enedioate (R06897, EC 4.2.1.-). Catalysed by 2-oxo-hept-3-ene-1,7-dioate hydratase: FG051_10475.
- 2-Oxohept-3-enedioate <=> 2,4-Dihydroxyhept-2-enedioate. 2-Oxohept-3-enedioate + H2O <=> 2,4-Dihydroxyhept-2-enedioate (R04132, EC 4.2.1.-). Catalysed by 2-oxo-hept-3-ene-1,7-dioate hydratase: FG051_10475.
- 5-Oxoproline <=> L-Glutamate. ATP + 5-Oxoproline + 2 H2O <=> ADP + Orthophosphate + L-Glutamate (R00251, EC 3.5.2.9). Catalysed by 5-oxoprolinase (ATP-hydrolysing) subunit A: pxpA (FG051_09915).
- Propanoate <=> Propanoyl phosphate. ATP + Propanoate <=> ADP + Propanoyl phosphate (R01353, EC 2.7.2.1). Catalysed by acetate kinase: FG051_08790, FG051_12480, FG051_12550.
- D-Galactosamine 6-phosphate <=> D-Tagatose 6-phosphate. D-Galactosamine 6-phosphate + H2O <=> D-Tagatose 6-phosphate + Ammonia (R08365, EC 3.5.99.-). Catalysed by D-galactosamine 6-phosphate deaminase/isomerase: FG051_11130.
- D-Tagatose 6-phosphate <=> D-Tagatose 1,6-bisphosphate. D-Tagatose 6-phosphate + ATP <=> D-Tagatose 1,6-bisphosphate + ADP (R03236, EC 2.7.1.11, 2.7.1.144). Catalysed by 6-phosphofructokinase 1: pfkA; tagatose 6-phosphate kinase: FG051_00575.
- D-Tagatose 1,6-bisphosphate <=> D-Glyceraldehyde 3-phosphate. D-Tagatose 1,6-bisphosphate <=> Glycerone phosphate + D-Glyceraldehyde 3-phosphate (R01069, EC 4.1.2.40). Catalysed by tagatose 1,6-diphosphate aldolase: lacD (FG051_00570).
- D-Tagatose 6-phosphate <=> D-Tagatose 1,6-bisphosphate. CTP + D-Tagatose 6-phosphate <=> CDP + D-Tagatose 1,6-bisphosphate (R03237, EC 2.7.1.11). Catalysed by 6-phosphofructokinase 1: pfkA.
- D-Tagatose 6-phosphate <=> D-Tagatose 1,6-bisphosphate. UTP + D-Tagatose 6-phosphate <=> UDP + D-Tagatose 1,6-bisphosphate (R03238, EC 2.7.1.11). Catalysed by 6-phosphofructokinase 1: pfkA.
- D-Tagatose 6-phosphate <=> D-Tagatose 1,6-bisphosphate. ITP + D-Tagatose 6-phosphate <=> IDP + D-Tagatose 1,6-bisphosphate (R03239, EC 2.7.1.11). Catalysed by 6-phosphofructokinase 1: pfkA.
- myo-Inositol 4-phosphate <=> myo-Inositol. myo-Inositol 4-phosphate + H2O <=> myo-Inositol + Orthophosphate (R01186, EC 3.1.3.25). Catalysed by myo-inositol-1(or 4)-monophosphatase: FG051_07390.
- Glycerone <=> Glycerone phosphate. Phosphoenolpyruvate + Glycerone <=> Pyruvate + Glycerone phosphate (R01012, EC 2.7.1.121). Catalysed by phosphoenolpyruvate---glycerone phosphotransferase subunit DhaK: dhaK (FG051_08480); phosphoenolpyruvate---glycerone phosphotransferase subunit DhaL: dhaL (FG051_08475); phosphoenolpyruvate---glycerone phosphotransferase subunit DhaM: dhaM (FG051_08470).
- 3,4-Dihydroxymandelaldehyde <=> 3,4-Dihydroxyphenylethyleneglycol. 3,4-Dihydroxyphenylethyleneglycol + NAD+ <=> 3,4-Dihydroxymandelaldehyde + NADH + H+ (R04880, EC 1.1.1.1). Catalysed by acetaldehyde dehydrogenase / alcohol dehydrogenase: adhE.
- Creatinine <=> N-Methylhydantoin. Creatinine + H2O <=> N-Methylhydantoin + Ammonia (R02922, EC 3.5.4.21). Catalysed by cytosine/creatinine deaminase: codA.
- 3'-Phosphoadenylyl sulfate <=> Adenylyl sulfate. 3'-Phosphoadenylyl sulfate + H2O <=> Adenylyl sulfate + Orthophosphate (R00508, EC 3.1.3.7). Catalysed by bifunctional oligoribonuclease and PAP phosphatase NrnA: FG051_00390, FG051_09240.
- Lactose <=> Lactose 6'-phosphate. Protein N(pi)-phospho-L-histidine + Lactose <=> Protein histidine + Lactose 6'-phosphate (R04393, EC 2.7.1.207). Catalysed by lactose PTS system EIIA component: FG051_00500, FG051_07120, FG051_07135; lactose PTS system EIICB component: FG051_00510, FG051_07130.
- Lactose 6'-phosphate <=> D-Galactose 6-phosphate. Lactose 6'-phosphate + H2O <=> beta-D-Glucose + D-Galactose 6-phosphate (R03256, EC 3.2.1.85). Catalysed by 6-phospho-beta-galactosidase: lacG (FG051_00505), lacG (FG051_07125).
- D-Galactose 6-phosphate <=> D-Tagatose 6-phosphate (R03240, EC 5.3.1.26). Catalysed by galactose-6-phosphate isomerase: lacB (FG051_00580), lacA (FG051_00585), lacA (FG051_12665), lacB (FG051_12670).
- Raffinose <=> Melibiose. Raffinose + H2O <=> Melibiose + D-Fructose (R02410, EC 3.2.1.26). Catalysed by beta-fructofuranosidase: FG051_03050.
- Stachyose <=> D-Gal alpha 1->6D-Gal alpha 1->6D-Glucose. Stachyose + H2O <=> D-Gal alpha 1->6D-Gal alpha 1->6D-Glucose + D-Fructose (R03635, EC 3.2.1.26). Catalysed by beta-fructofuranosidase: FG051_03050.
- sn-Glycerol 3-phosphate <=> Glycerol. ATP + Glycerol <=> ADP + sn-Glycerol 3-phosphate (R00847, EC 2.7.1.30). Catalysed by glycerol kinase: glpK (FG051_02585), glpK (FG051_02590).
- sn-Glycerol 3-phosphate <=> Glycerone phosphate. sn-Glycerol 3-phosphate + FAD <=> Glycerone phosphate + FADH2 (R00848, EC 1.1.5.3). Catalysed by glycerol-3-phosphate dehydrogenase: FG051_10385.
- sn-Glycerol 3-phosphate <=> 1-Acyl-sn-glycerol 3-phosphate. Acyl phosphate + sn-Glycerol 3-phosphate <=> 1-Acyl-sn-glycerol 3-phosphate + Orthophosphate (R12241, EC 2.3.1.275). Catalysed by acyl phosphate:glycerol-3-phosphate acyltransferase: plsY (FG051_06575).
- 1,2-Diacyl-sn-glycerol <=> Phosphatidate. ATP + 1,2-Diacyl-sn-glycerol <=> ADP + Phosphatidate (R02240, EC 2.7.1.107). Catalysed by diacylglycerol kinase (ATP): FG051_02800.
- Diglucosyldiacylglycerol <=> Glycerophosphoglycoglycerolipid. Phosphatidylglycerol + Diglucosyldiacylglycerol <=> 1,2-Diacyl-sn-glycerol + Glycerophosphoglycoglycerolipid (R05081, EC 2.7.8.20). Catalysed by lipoteichoic acid synthase: FG051_03945, FG051_08525, FG051_08530.
- alpha-Kojibiosyldiacylglycerol <=> Glycerophosphoglycoglycerolipid. Phosphatidylglycerol + alpha-Kojibiosyldiacylglycerol <=> 1,2-Diacyl-sn-glycerol + Glycerophosphoglycoglycerolipid (R10849, EC 2.7.8.20). Catalysed by lipoteichoic acid synthase: FG051_03945, FG051_08525, FG051_08530.
- N-Acetyl-D-glucosamine 6-phosphate <=> D-Glucosamine 6-phosphate. N-Acetyl-D-glucosamine 6-phosphate + H2O <=> D-Glucosamine 6-phosphate + Acetate (R02059, EC 3.5.1.25). Catalysed by N-acetylglucosamine-6-phosphate deacetylase: nagA (FG051_11120), nagA (FG051_11125).
- N-Acetyl-D-glucosamine 6-phosphate <=> N-Acetylmuramic acid 6-phosphate. (R)-Lactate + N-Acetyl-D-glucosamine 6-phosphate <=> N-Acetylmuramic acid 6-phosphate + H2O (R08555, EC 4.2.1.126). Catalysed by N-acetylmuramic acid 6-phosphate etherase: murQ (FG051_06515).
- CDP-diacylglycerol <=> Phosphatidylglycerophosphate. CDP-diacylglycerol + sn-Glycerol 3-phosphate <=> CMP + Phosphatidylglycerophosphate (R01801, EC 2.7.8.5). Catalysed by CDP-diacylglycerol---glycerol-3-phosphate 3-phosphatidyltransferase: pgsA (FG051_03590).
- Cardiolipin <=> Phosphatidylglycerol. 2 Phosphatidylglycerol <=> Cardiolipin + Glycerol (R07390, EC 2.7.8.-). Catalysed by cardiolipin synthase A/B: cls (FG051_11275).
- D-Glucose 6-phosphate <=> D-Glucose. ATP + D-Glucose <=> ADP + D-Glucose 6-phosphate (R00299, EC 2.7.1.2). Catalysed by glucokinase: FG051_04760.
- D-Glucose 6-phosphate <=> D-Fructose 6-phosphate (R00771, EC 5.3.1.9). Catalysed by glucose-6-phosphate isomerase: FG051_08515.
- Cys-Gly <=> Glycine + L-Cysteine. Cys-Gly + H2O <=> L-Cysteine + Glycine (R00899, EC 3.4.11.2). Catalysed by aminopeptidase N: FG051_00930.
- R-S-Cysteinylglycine <=> S-Substituted L-cysteine. R-S-Cysteinylglycine + H2O <=> S-Substituted L-cysteine + Glycine (R04951, EC 3.4.11.2). Catalysed by aminopeptidase N: FG051_00930.
- Glutathione disulfide <=> Glutathione. 2 Glutathione + NADP+ <=> Glutathione disulfide + NADPH + H+ (R00115, EC 1.8.1.7). Catalysed by glutathione reductase (NADPH): FG051_05275, FG051_08390, FG051_12400.
- Glutathione disulfide <=> Glutathione. Hydrogen peroxide + 2 Glutathione <=> Glutathione disulfide + 2 H2O (R00274, EC 1.11.1.9). Catalysed by glutathione peroxidase: FG051_01935.
- Peptide <=> L-Proline. Peptide + H2O <=> L-Proline + Peptide (R00135, EC 3.4.11.5). Catalysed by proline iminopeptidase: FG051_00635.
- 4-Hydroxy-2-oxoglutarate <=> Glyoxylate. 4-Hydroxy-2-oxoglutarate <=> Pyruvate + Glyoxylate (R00470, EC 4.1.3.42). Catalysed by 2-dehydro-3-deoxyphosphogluconate aldolase / (4S)-4-hydroxy-2-oxoglutarate aldolase: eda.
- L-Asparagine <=> L-Aspartate. ATP + L-Aspartate + Ammonia <=> AMP + Diphosphate + L-Asparagine (R00483, EC 6.3.1.1). Catalysed by aspartate--ammonia ligase: FG051_00985.
- L-Asparagine <=> L-Aspartate. ATP + L-Aspartate + L-Glutamine + H2O <=> AMP + Diphosphate + L-Asparagine + L-Glutamate (R00578, EC 6.3.5.4). Catalysed by asparagine synthase (glutamine-hydrolysing): asnB (FG051_01490).
- ITP <=> IMP. ITP + H2O <=> IMP + Diphosphate (R00720, EC 3.6.1.66). Catalysed by XTP/dITP diphosphohydrolase: FG051_09185.
- Ethanol <=> Acetaldehyde. Ethanol + NAD+ <=> Acetaldehyde + NADH + H+ (R00754, EC 1.1.1.1). Catalysed by acetaldehyde dehydrogenase / alcohol dehydrogenase: adhE.
- D-Ribose <=> D-Ribose 5-phosphate. ATP + D-Ribose <=> ADP + D-Ribose 5-phosphate (R01051, EC 2.7.1.15). Catalysed by ribokinase: rbsK (FG051_02725).
- ADP-ribose <=> D-Ribose 5-phosphate. ADP-ribose + H2O <=> AMP + D-Ribose 5-phosphate (R01054, EC 3.6.1.13, 3.6.1.-). Catalysed by ADP-ribose diphosphatase: FG051_07485.
- Butanal <=> Butanoyl-CoA. Butanal + CoA + NAD+ <=> Butanoyl-CoA + NADH + H+ (R01172, EC 1.2.1.10). Catalysed by acetaldehyde dehydrogenase / alcohol dehydrogenase: adhE.
- 5-Methylcytosine <=> Thymine. 5-Methylcytosine + H2O <=> Thymine + Ammonia (R01411, EC 3.5.4.1). Catalysed by cytosine/creatinine deaminase: codA.
- Cob(I)alamin <=> Cobamide coenzyme. ATP + Cob(I)alamin <=> Triphosphate + Cobamide coenzyme (R01492, EC 2.5.1.17). Catalysed by cob(I)alamin adenosyltransferase: FG051_08425.
- Pyridoxal <=> Pyridoxine. Pyridoxine + NADP+ <=> Pyridoxal + NADPH + H+ (R01708, EC 1.1.1.65). Catalysed by pyridoxine 4-dehydrogenase: FG051_00385.
- (S)-Lactaldehyde <=> Methylglyoxal. (S)-Lactaldehyde + NADP+ <=> Methylglyoxal + NADPH + H+ (R02260, EC 1.1.1.283). Catalysed by methylglyoxal/glyoxal reductase: FG051_09825.
- Nicotinamide D-ribonucleotide <=> NAD+. ATP + Nicotinamide D-ribonucleotide <=> Diphosphate + NAD+ (R00137, EC 2.7.7.18). Catalysed by nicotinate-nucleotide adenylyltransferase: FG051_04650, FG051_08195.
- Nicotinamide D-ribonucleotide <=> Nicotinate D-ribonucleotide. Nicotinamide D-ribonucleotide + H2O <=> Nicotinate D-ribonucleotide + Ammonia (R02322, EC 3.5.1.42). Catalysed by nicotinamide-nucleotide amidase: FG051_03595.
- Deoxycytidine <=> Deoxyuridine. Deoxycytidine + H2O <=> Deoxyuridine + Ammonia (R02485, EC 3.5.4.5). Catalysed by cytidine deaminase: FG051_05885.
- Deoxyuridine <=> dUMP. ATP + Deoxyuridine <=> ADP + dUMP (R02099, EC 2.7.1.21). Catalysed by thymidine kinase: FG051_07765.
- (R)-S-Lactoylglutathione <=> Methylglyoxal. (R)-S-Lactoylglutathione <=> Glutathione + Methylglyoxal (R02530, EC 4.4.1.5). Catalysed by lactoylglutathione lyase: FG051_03035, FG051_05675.
- beta-D-Fructose 6-phosphate <=> alpha-D-Glucose 6-phosphate. alpha-D-Glucose 6-phosphate <=> beta-D-Fructose 6-phosphate (R02740, EC 5.3.1.9). Catalysed by glucose-6-phosphate isomerase: FG051_08515.
- 2-Deoxy-D-ribose 1-phosphate <=> 2-Deoxy-D-ribose 5-phosphate (R02749, EC 5.4.2.7). Catalysed by phosphopentomutase: FG051_12130.
- 2-Deoxy-D-ribose 5-phosphate <=> D-Glyceraldehyde 3-phosphate. 2-Deoxy-D-ribose 5-phosphate <=> D-Glyceraldehyde 3-phosphate + Acetaldehyde (R01066, EC 4.1.2.4). Catalysed by deoxyribose-phosphate aldolase: deoC (FG051_12120).
- 2-Deoxy-D-ribose 5-phosphate <=> Deoxyribose. 2-Deoxy-D-ribose 5-phosphate + ADP <=> Deoxyribose + ATP (R02750, EC 2.7.1.15). Catalysed by ribokinase: rbsK.
- 3-Oxoacyl-[acyl-carrier protein] <=> (3R)-3-Hydroxyacyl-[acyl-carrier protein]. (3R)-3-Hydroxyacyl-[acyl-carrier protein] + NADP+ <=> 3-Oxoacyl-[acyl-carrier protein] + NADPH + H+ (R02767, EC 1.1.1.100). Catalysed by 3-oxoacyl-[acyl-carrier protein] reductase: FG051_03580.
- UDP-N-acetylmuramoyl-L-alanine <=> UDP-N-acetylmuramoyl-L-alanyl-D-glutamate. ATP + UDP-N-acetylmuramoyl-L-alanine + D-Glutamate <=> ADP + Orthophosphate + UDP-N-acetylmuramoyl-L-alanyl-D-glutamate (R02783, EC 6.3.2.9). Catalysed by UDP-N-acetylmuramoylalanine--D-glutamate ligase: FG051_07540.
- UDP-N-acetylmuramoyl-L-alanyl-gamma-D-glutamyl-L-lysine <=> UDPMurNAc(oyl-L-Ala-D-gamma-Glu-L-Lys-D-Ala-D-Ala). ATP + UDP-N-acetylmuramoyl-L-alanyl-gamma-D-glutamyl-L-lysine + D-Alanyl-D-alanine <=> ADP + Orthophosphate + UDPMurNAc(oyl-L-Ala-D-gamma-Glu-L-Lys-D-Ala-D-Ala) (R04573, EC 6.3.2.10). Catalysed by UDP-N-acetylmuramoyl-tripeptide--D-alanyl-D-alanine ligase: FG051_10335.
- UDPMurNAc(oyl-L-Ala-D-gamma-Glu-L-Lys-D-Ala-D-Ala) <=> MurAc(oyl-L-Ala-D-gamma-Glu-L-Lys-D-Ala-D-Ala)-diphospho-undecaprenol. UDPMurNAc(oyl-L-Ala-D-gamma-Glu-L-Lys-D-Ala-D-Ala) + di-trans,poly-cis-Undecaprenyl phosphate <=> UMP + MurAc(oyl-L-Ala-D-gamma-Glu-L-Lys-D-Ala-D-Ala)-diphospho-undecaprenol (R05629, EC 2.7.8.13). Catalysed by phospho-N-acetylmuramoyl-pentapeptide-transferase: FG051_07545.
- MurAc(oyl-L-Ala-D-gamma-Glu-L-Lys-D-Ala-D-Ala)-diphospho-undecaprenol <=> Undecaprenyl-diphospho-N-acetylmuramoyl-(N-acetylglucosamine)-L-alanyl-gamma-D-glutamyl-L-lysyl-D-alanyl-D-alanine. MurAc(oyl-L-Ala-D-gamma-Glu-L-Lys-D-Ala-D-Ala)-diphospho-undecaprenol + UDP-N-acetyl-alpha-D-glucosamine <=> Undecaprenyl-diphospho-N-acetylmuramoyl-(N-acetylglucosamine)-L-alanyl-gamma-D-glutamyl-L-lysyl-D-alanyl-D-alanine + UDP (R05662, EC 2.4.1.227). Catalysed by UDP-N-acetylglucosamine--N-acetylmuramyl-(pentapeptide) pyrophosphoryl-undecaprenol N-acetylglucosamine transferase: murG.
- Undecaprenyl-diphospho-N-acetylmuramoyl-(N-acetylglucosamine)-L-alanyl-gamma-D-glutamyl-L-lysyl-D-alanyl-D-alanine <=> Undecaprenyl-diphospho-N-acetylmuramoyl-(N-acetylglucosamine)-L-alanyl-D-isoglutaminyl-L-lysyl-D-alanyl-D-alanine. ATP + Undecaprenyl-diphospho-N-acetylmuramoyl-(N-acetylglucosamine)-L-alanyl-gamma-D-glutamyl-L-lysyl-D-alanyl-D-alanine + Ammonia <=> ADP + Orthophosphate + Undecaprenyl-diphospho-N-acetylmuramoyl-(N-acetylglucosamine)-L-alanyl-D-isoglutaminyl-L-lysyl-D-alanyl-D-alanine (R05030, EC 6.3.5.13). Catalysed by lipid II isoglutaminyl synthase (glutamine-hydrolysing): FG051_12475; lipid II isoglutaminyl synthase (glutamine-hydrolysing): FG051_07770.
- XTP <=> Xanthosine 5'-phosphate. XTP + H2O <=> Xanthosine 5'-phosphate + Diphosphate (R02720, EC 3.6.1.66). Catalysed by XTP/dITP diphosphohydrolase: FG051_09185.
- Pantetheine <=> Pantetheine 4'-phosphate. ATP + Pantetheine <=> ADP + Pantetheine 4'-phosphate (R02971, EC 2.7.1.33). Catalysed by type I pantothenate kinase: FG051_00745.
- 3-Mercaptolactate <=> Mercaptopyruvate. 3-Mercaptolactate + NAD+ <=> Mercaptopyruvate + NADH + H+ (R03104, EC 1.1.1.27). Catalysed by L-lactate dehydrogenase: FG051_10295, FG051_11215, FG051_11220.
- UDP-N-acetylmuramoyl-L-alanine <=> UDP-N-acetylmuramate. ATP + UDP-N-acetylmuramate + L-Alanine <=> ADP + Orthophosphate + UDP-N-acetylmuramoyl-L-alanine (R03193, EC 6.3.2.8). Catalysed by UDP-N-acetylmuramate--alanine ligase: FG051_04545.
- 2-Carboxy-2,5-dihydro-5-oxofuran-2-acetate <=> 2-Oxo-2,3-dihydrofuran-5-acetate. 2-Carboxy-2,5-dihydro-5-oxofuran-2-acetate <=> 2-Oxo-2,3-dihydrofuran-5-acetate + CO2 (R03470, EC 4.1.1.44). Catalysed by 4-carboxymuconolactone decarboxylase: FG051_01535, FG051_01545.
- 2',3'-Cyclic AMP <=> 3'-AMP. 2',3'-Cyclic AMP + H2O <=> 3'-AMP (R03537, EC 3.1.4.16). Catalysed by 2',3'-cyclic-nucleotide 2'-phosphodiesterase: FG051_09300.
- 2',3'-Cyclic UMP <=> 3'-UMP. 2',3'-Cyclic UMP + H2O <=> 3'-UMP (R03538, EC 3.1.4.16). Catalysed by 2',3'-cyclic-nucleotide 2'-phosphodiesterase: FG051_09300.
- Carbamate <=> Carbamoyl phosphate. ATP + Carbamate <=> ADP + Carbamoyl phosphate (R01395, EC 2.7.2.2, 6.3.5.5). Catalysed by carbamate kinase: arcC; carbamoyl-phosphate synthase large subunit: carB, FG051_06330; carbamoyl-phosphate synthase small subunit: FG051_01025, FG051_06325.
- L-Selenocysteine <=> L-Alanine + Hydrogen selenide. L-Selenocysteine + Reduced acceptor <=> Hydrogen selenide + L-Alanine + Acceptor (R03599, EC 4.4.1.16). Catalysed by cysteine desulfurase / selenocysteine lyase: FG051_12255.
- Selenophosphoric acid <=> L-Selenocysteinyl-tRNA(Sec). L-Seryl-tRNA(Sec) + Selenophosphoric acid <=> L-Selenocysteinyl-tRNA(Sec) + Orthophosphate (R08219, EC 2.9.1.1). Catalysed by L-seryl-tRNA(Ser) seleniumtransferase: FG051_12075.
- Phylloquinone <=> Phylloquinol. Phylloquinone + NADH + H+ <=> Phylloquinol + NAD+ (R03816, EC 1.6.5.2). Catalysed by NAD(P)H dehydrogenase (quinone): FG051_00080, FG051_00725, FG051_05930.
- Glutaminyl-tRNA <=> L-Glutamyl-tRNA(Gln). Glutaminyl-tRNA + L-Glutamate + Orthophosphate + ADP <=> L-Glutamyl-tRNA(Gln) + L-Glutamine + ATP + H2O (R03905, EC 6.3.5.7). Catalysed by aspartyl-tRNA(Asn)/glutamyl-tRNA(Gln) amidotransferase subunit A: gatA (FG051_02790); aspartyl-tRNA(Asn)/glutamyl-tRNA(Gln) amidotransferase subunit B: gatB (FG051_02795); aspartyl-tRNA(Asn)/glutamyl-tRNA(Gln) amidotransferase subunit C: gatC (FG051_02785).
- L-Glutamyl-tRNA(Gln) <=> L-Glutamate. ATP + L-Glutamate + tRNA(Gln) <=> AMP + Diphosphate + L-Glutamyl-tRNA(Gln) (R03651, EC 6.1.1.24). Catalysed by nondiscriminating glutamyl-tRNA synthetase: FG051_09610.
- 2',3'-Cyclic CMP <=> 3'-CMP. 2',3'-Cyclic CMP + H2O <=> 3'-CMP (R03929, EC 3.1.4.16). Catalysed by 2',3'-cyclic-nucleotide 2'-phosphodiesterase: FG051_09300.
- 2-Aminoethylphosphonate <=> Phosphonoacetaldehyde. 2-Aminoethylphosphonate + Pyruvate <=> Phosphonoacetaldehyde + L-Alanine (R04152, EC 2.6.1.37). Catalysed by 2-aminoethylphosphonate-pyruvate transaminase: phnW (FG051_09795).
- 2-Methylbut-2-enoyl-CoA <=> (S)-2-Methylbutanoyl-CoA. (S)-2-Methylbutanoyl-CoA + Acceptor <=> 2-Methylbut-2-enoyl-CoA + Reduced acceptor (R03172, EC 1.3.8.1). Catalysed by butyryl-CoA dehydrogenase: FG051_10685.
- 4-Hydroxyphenylethanol <=> 4-Hydroxyphenylacetaldehyde. 4-Hydroxyphenylethanol + NAD+ <=> 4-Hydroxyphenylacetaldehyde + NADH + H+ (R04304, EC 1.1.1.90). Catalysed by aryl-alcohol dehydrogenase: FG051_06790.
- L-Selenocystathionine <=> Selenohomocysteine. L-Selenocystathionine + H2O <=> Selenohomocysteine + Ammonia + Pyruvate (R04941, EC 4.4.1.13). Catalysed by cysteine-S-conjugate beta-lyase: FG051_00520, FG051_04960; cysteine-S-conjugate beta-lyase: FG051_08200, FG051_11170, FG051_12305.
- Selenohomocysteine <=> L-Selenomethionine. Selenohomocysteine + 5-Methyltetrahydropteroyltri-L-glutamate <=> L-Selenomethionine + Tetrahydropteroyltri-L-glutamate (R09365, EC 2.1.1.14). Catalysed by 5-methyltetrahydropteroyltriglutamate--homocysteine methyltransferase: metE.
- L-Selenomethionine <=> Selenomethionyl-tRNA(Met). ATP + L-Selenomethionine + tRNA(Met) <=> AMP + Diphosphate + Selenomethionyl-tRNA(Met) (R04773, EC 6.1.1.10). Catalysed by methionyl-tRNA synthetase: metG (FG051_10450).
- 2',3'-Cyclic GMP <=> Guanosine 3'-phosphate. 2',3'-Cyclic GMP + H2O <=> Guanosine 3'-phosphate (R05135, EC 3.1.4.16). Catalysed by 2',3'-cyclic-nucleotide 2'-phosphodiesterase: FG051_09300.
- trans-3-Chloroallyl aldehyde <=> trans-3-Chloro-2-propene-1-ol. trans-3-Chloro-2-propene-1-ol + NAD+ <=> trans-3-Chloroallyl aldehyde + NADH + H+ (R05233, EC 1.1.1.1). Catalysed by acetaldehyde dehydrogenase / alcohol dehydrogenase: adhE.
- cis-3-Chloroallyl aldehyde <=> cis-3-Chloro-2-propene-1-ol. cis-3-Chloro-2-propene-1-ol + NAD+ <=> cis-3-Chloroallyl aldehyde + NADH + H+ (R05234, EC 1.1.1.1). Catalysed by acetaldehyde dehydrogenase / alcohol dehydrogenase: adhE.
- (R)-Lipoate <=> Lipoyl-AMP. ATP + (R)-Lipoate <=> Diphosphate + Lipoyl-AMP (R07770, EC 6.3.1.20). Catalysed by lipoate---protein ligase: FG051_00375, FG051_06290.
- scyllo-Inositol <=> 2,4,6/3,5-Pentahydroxycyclohexanone. scyllo-Inositol + NADP+ <=> 2,4,6/3,5-Pentahydroxycyclohexanone + NADPH + H+ (R09954, EC 1.1.1.-). Catalysed by scyllo-inositol 2-dehydrogenase (NADP+): FG051_05050.
- Linamarin <=> Acetone cyanohydrin. Linamarin + H2O <=> Acetone cyanohydrin + beta-D-Glucose (R10040, EC 3.2.1.21). Catalysed by beta-glucosidase: FG051_08565.
- (S)-2-Aminobutanoate <=> 2-Oxobutanoate. (S)-2-Aminobutanoate + 2-Oxoglutarate <=> 2-Oxobutanoate + L-Glutamate (R10991, EC 2.6.1.42). Catalysed by branched-chain amino acid aminotransferase: FG051_02985.
- (R)-Lipoate <=> Enzyme N6-(lipoyl)lysine. ATP + (R)-Lipoate + [Lipoyl-carrier protein]-L-lysine <=> Protein N6-(lipoyl)lysine + AMP + Diphosphate (R11143, EC 6.3.1.20). Catalysed by lipoate---protein ligase: FG051_00375, FG051_06290.
- Isomaltose <=> D-Glucose. Isomaltose + H2O <=> alpha-D-Glucose + D-Glucose (R01718, EC 3.2.1.10). Catalysed by oligo-1,6-glucosidase: FG051_12195.
- Acyl-[acyl-carrier protein] <=> Acyl phosphate. Acyl-[acyl-carrier protein] + Orthophosphate <=> Acyl phosphate + Acyl-carrier protein (R12240, EC 2.3.1.274). Catalysed by phosphate acyltransferase: plsX (FG051_04990).
- (R)-Lipoate <=> Lipoylprotein. ATP + (R)-Lipoate + Glycine cleavage system H <=> Lipoylprotein + AMP + Diphosphate (R12433, EC 6.3.1.20). Catalysed by lipoate---protein ligase: FG051_00375, FG051_06290.
- Dihydrolipoate <=> Dihydrolipoyl-AMP. ATP + Dihydrolipoate <=> Dihydrolipoyl-AMP + Diphosphate (R12434). Catalysed by lipoate---protein ligase: FG051_00375, FG051_06290.
- Daidzin <=> Daidzein. Daidzin + H2O <=> Daidzein + beta-D-Glucose (R13051, EC 3.2.1.21). Catalysed by beta-glucosidase: FG051_08565.

[Other genes on the map]
- atpB (FG051_07740): F0F1 ATP synthase subunit [K02108]
- atpF (FG051_07730): F0F1 ATP synthase subunit [K02109]
- atpE (FG051_07735): F0F1 ATP synthase subunit [K02110]
- FG051_07720: F0F1 ATP synthase subunit alpha [K02111; EC 7.1.2.2, 7.2.2.1]
- atpD (FG051_07710): F0F1 ATP synthase subunit beta [K02112; EC 7.1.2.2, 7.2.2.1]
- FG051_07725: F0F1 ATP synthase subunit delta [K02113]
- FG051_07705: F0F1 ATP synthase subunit epsilon [K02114]
- FG051_07715: F0F1 ATP synthase subunit gamma [K02115]
- FG051_01930: hypothetical protein [K02300]
- nagB (FG051_12630): glucosamine-6-phosphate deaminase [K02564; EC 3.5.99.6]
- FG051_09155: penicillin-binding protein [K03693]
- FG051_12575: NAD(P)/FAD-dependent oxidoreductase [K03885; EC 1.6.5.9]
- FG051_06255: penicillin-binding protein [K05366; EC 2.4.99.28, 3.4.16.4]
- FG051_12380: D-alanyl-D-alanine carboxypeptidase [K07258; EC 3.4.16.4]
- FG051_07550: penicillin-binding protein [K08724]
- FG051_04470: PBP1A family penicillin-binding protein [K12555; EC 2.4.99.28, 3.4.16.4]
- FG051_00100: glycosyl transferase family 51 [K18770; EC 2.4.99.28, 3.4.16.4]
- FG051_04735: penicillin-binding protein 2 [K21465]
- tdc (FG051_11765): tyrosine decarboxylase [K22330; EC 4.1.1.25]

[Modules complete in this genome]
- Cysteine biosynthesis, serine => cysteine (M00021)
- Riboflavin biosynthesis, plants and bacteria, GTP => riboflavin/FMN/FAD (M00125)
- C10-C20 isoprenoid biosynthesis, bacteria (M00364)
- Histidine biosynthesis, PRPP => histidine (M00026)
- Ornithine biosynthesis, glutamate => ornithine (M00028)
- De novo purine biosynthesis, PRPP + glutamine => IMP (M00048)
- Polyamine biosynthesis, arginine => ornithine => putrescine (M00134)
- C1-unit interconversion, prokaryotes (M00140)
- Glycolysis, core module involving three-carbon compounds (M00002)
- PRPP biosynthesis, ribose-5P => PRPP (M00005)
- Pentose phosphate pathway, oxidative phase, glucose-6P => ribulose-5P (M00006)
- Glycolysis (Embden-Meyerhof pathway), glucose => pyruvate (M00001)
- Proline biosynthesis, glutamate => proline (M00015)
- Threonine biosynthesis, aspartate => homoserine => threonine (M00018)
- Coenzyme A biosynthesis, pantothenate => CoA (M00120)
- UDP-Glc biosynthesis, Glc => UDP-Glc (M00549)
- Galactose degradation, Leloir pathway, galactose => alpha-D-glucose-1P (M00632)
- UDP-Gal biosynthesis, Gal => UDP-Gal (M00554)
- F-type ATPase, prokaryotes and chloroplasts (M00157)
- Phosphate acetyltransferase-acetate kinase pathway, acetyl-CoA => acetate (M00579)
- Pyruvate oxidation, pyruvate => acetyl-CoA (M00307)
- Arginine biosynthesis, ornithine => arginine (M00844)
- UDP-GlcNAc biosynthesis, prokaryotes, Fru-6P => UDP-GlcNAc (M00909)
- UDP-MurNAc biosynthesis, Fru-6P => UDP-MurNAc (M00995)
